allOutput (diCenzo-GC/S_meliloti_pSymA_swapping): Nitrogen metabolism
Organism: an organism or community that the file does not name
7 reactions and 16 genes.
The model file names no subsystems; reactions are grouped by the subsystem or pathway that their identifiers have in BiGG, VMH, KEGG or MetaCyc, so a group may be only a fragment of its pathway.

reaction | equation | compartment | EC | gene rule | PMID
rxn00102_c0: Carbonic acid hydro-lyase | H+ + H2CO3 <=> H2O + CO2 | cytosol | 4.2.1.1 | Annotated_BL225C.CDS.10219 | -
rxn01806_c0: Nitrous-oxide:(acceptor) oxidoreductase (NO-forming) | NADH + 2 H+ + 2 NO <=> NAD + H2O + Nitrous oxide | cytosol | 1.7.1.14 | Annotated_BL225C.CDS.11704 or Annotated_BL225C.CDS.11703 | -
rxn05064_c0: carbamate hydro-lyase | 2 H+ + Carbamate <=> CO2 + NH3 | cytosol | 3.5.1.110, 4.2.1.104 | unknown gene (can also be spontaneous) | -
rxn05890_c0: Reduced azurin:oxygen oxidoreductase | H2O + NO + Oxidized azurin <=> 2 H+ + Nitrite + Reduced azurin | cytosol | 1.7.2.1 | Annotated_BL225C.CDS.11690 | -
rxn00568_c0: ammonium-hydroxide:NADP+ oxidoreductase | 3 NADH + 5 H+ + Nitrite => 3 NAD + 2 H2O + NH3 | cytosol | 1.6.6.-, 1.7.1.15, 1.7.1.4 | Annotated_BL225C.CDS.12291 and Annotated_BL225C.CDS.12292 and Annotated_BL225C.CDS.12293 | -
rxn00569_c0: ammonium-hydroxide:NAD(P)+ oxidoreductase | 3 NADPH + 5 H+ + Nitrite => 3 NADP + 2 H2O + NH3 | cytosol | 1.7.1.4 | Annotated_BL225C.CDS.12292 or Annotated_BL225C.CDS.12293 | -
rxn06874_c0: nitrogenase | 16 H2O + 16 ATP + N2 + 8 Reducedferredoxin => 6 H+ + 16 Phosphate + 16 ADP + H2 + 2 cpdFixed + 8 Oxidizedferredoxin | cytosol | 1.18.6.1 | Annotated_BL225C.CDS.11540 and Annotated_BL225C.CDS.11541 and Annotated_BL225C.CDS.11542 and Annotated_BL225C.CDS.11538 and Annotated_BL225C.CDS.11537 and Annotated_BL225C.CDS.11670 and Annotated_BL225C.CDS.11669 and Annotated_BL225C.CDS.11533 and Annotated_BL225C.CDS.11575 | -

Genes: Annotated_BL225C.CDS.10219, Annotated_BL225C.CDS.12291, Annotated_BL225C.CDS.12292, Annotated_BL225C.CDS.12293, Annotated_BL225C.CDS.11704, Annotated_BL225C.CDS.11703, Annotated_BL225C.CDS.11690, Annotated_BL225C.CDS.11540, Annotated_BL225C.CDS.11541, Annotated_BL225C.CDS.11542, Annotated_BL225C.CDS.11538, Annotated_BL225C.CDS.11537, Annotated_BL225C.CDS.11670, Annotated_BL225C.CDS.11669, Annotated_BL225C.CDS.11533, Annotated_BL225C.CDS.11575